One subsystem of SRR9206183.asm1 (Gibbons-Lab/2021_microbiome_course_data), a genome-scale metabolic model of an organism or community that the file does not name: 9 reactions and 4 genes.
The model file names no subsystems; reactions are grouped by the subsystem or pathway that their identifiers have in BiGG, VMH, KEGG or MetaCyc, so a group may be only a fragment of its pathway.

reaction | equation | compartment | EC | gene rule | PMID
L-aminoadipate-semialdehyde dehydrogenase (NADH) | L 2 Aminoadipate 6 semialdehyde + H2O + Nicotinamide adenine dinucleotide → L 2 Aminoadipate + 2 H+ + Nicotinamide adenine dinucleotide - reduced | cytosol | 1.2.1.31 | - | -
2 aminoadipate transaminase | 2 Oxoadipate + L-Glutamate ⇌ L 2 Aminoadipate + 2-Oxoglutarate | cytosol | 2.6.1.39 | k141_145_32 | -
5-aminopentanoate:2-oxoglutarate aminotransferase | 5-Aminopentanoate + 2-Oxoglutarate ⇌ L-Glutamate + 5-Oxopentanoate | cytosol | 2.6.1.48 | k141_121_38 | -
Glutarate-semialdehyde:NAD+ oxidoreductase | H2O + Nicotinamide adenine dinucleotide + 5-Oxopentanoate ⇌ Glutarate + 2 H+ + Nicotinamide adenine dinucleotide - reduced | cytosol | 1.2.1.20 | - | -
Glutaryl-CoA synthetase | ATP + Coenzyme A + Glutarate → ADP + Glutaryl-CoA mitochondria + Phosphate | cytosol | 6.2.1.6 | k141_72_444 | -
Glutaryl CoAdihydrolipoamide S succinyltransferase | S-Glutaryldihydrolipoamide + Coenzyme A ⇌ Dihydrolipoamide + Glutaryl-CoA mitochondria | cytosol | 2.3.1.61 | k141_63_29 | -
Cadaverine aminotranferase | 1,5-Diaminopentane + 2-Oxoglutarate → L-Glutamate + H2O + H+ + Piperideine | cytosol | - | - | -
Piperideine dehydrogenase | 2 H2O + Nicotinamide adenine dinucleotide + Piperideine → 5-Aminopentanoate + H+ + Nicotinamide adenine dinucleotide - reduced | cytosol | 1.5.1 | - | -
2 Oxoadipatelipoamde 2 oxidoreductase decarboxylating and acceptor succinylating | 2 Oxoadipate + H+ + Lipoamide → S-Glutaryldihydrolipoamide + CO2 | cytosol | 1.2.4.2 | k141_63_29 | -

Genes: k141_145_32, k141_121_38, k141_72_444, k141_63_29

Subsystem: Lysine metabolism